Path2Models BMID000000141884: Chlorocyclohexane and chlorobenzene degradation
Organism: Mycobacterium paratuberculosis (strain ATCC BAA-968 / K-10)
13 reactions and 6 genes.
The model assigns no subsystems; reactions are grouped by the KEGG pathway of their KEGG reaction, so a group may be only a fragment of its pathway. Arrows are two-way because the pipeline did not curate directions.

reaction | equation | compartment | EC | gene rule | PMID
4-carboxymethylenebut-2-en-4-olide lactonohydrolase | H2O + trans-dienelactone <=> H(+) + maleylacetate | intracellular | 3.1.1.45 | MAP1803 or MAP2870 | -
4-Carboxymethylenebut-2-en-4-olide lactonohydrolase | H2O + 4-carboxylatomethylenebut-2-en-4-olide <=> H(+) + maleylacetate | intracellular | 3.1.1.45 | MAP1803 or MAP2870 | -
1,3,4,6-tetrachloro-1,4-cyclohexadiene chlorohydrolase | H2O + (3R,6R)-1,3,4,6-tetrachlorocyclohexa-1,4-diene <=> H(+) + 2,4,5-trichlorocyclohexa-2,5-dien-1-ol + Cl(-) | intracellular | 3.8.1.5 | MAP0345c or MAP2057 | -
R05370 | H2O + 2,4,5-trichlorocyclohexa-2,5-dien-1-ol <=> H(+) + Cl(-) + 2,5-dichloro-2,5-cyclohexadiene-1,4-diol | intracellular | 3.8.1.5 | MAP0345c or MAP2057 | -
Chloroacetic acid halidohydrolase | H(+) + glycolate + Cl(-) <=> chloroacetate + H2O | intracellular | 3.8.1.10, 3.8.1.2, 3.8.1.3, 3.8.1.9 | MAP1728c | -
beta-hexachlorocyclohexane halidohydrolase | H2O + beta-hexachlorocyclohexane <=> H(+) + Cl(-) + beta-2,3,4,5,6-Pentachlorocyclohexanol | intracellular | 3.8.1.5 | MAP0345c or MAP2057 | -
beta-2,3,4,5,6-Pentachlorocyclohexanol halidohydrolase | H2O + beta-2,3,4,5,6-Pentachlorocyclohexanol <=> H(+) + Cl(-) + beta-2,3,5,6-Tetrachloro-1,4-cyclohexanediol | intracellular | 3.8.1.5 | MAP0345c or MAP2057 | -
4-carboxymethylenebut-2-en-4-olide lactonohydrolase | H2O + 2,5-dichloro-trans-dienelactone <=> H(+) + 2,5-dichloro-4-oxohex-2-enedioate(2-) | intracellular | 3.1.1.45 | MAP1803 or MAP2870 | -
R05511 | H2O + cis-2-chloro-4-carboxylatomethylenebut-2-en-1,4-olide <=> H(+) + 2-chloromaleylacetate | intracellular | 3.1.1.45 | MAP1803 or MAP2870 | -
Protoanemonin lactonohydrolase | H2O + protoanemonin <=> H(+) + cis-Acetylacrylate | intracellular | 3.1.1.45 | MAP1803 or MAP2870 | -
2,3,5-trichlorodienelactone lactonohydrolase | H2O + 2,3,5-Trichlorodienelactone <=> H(+) + 2,3,5-trichloromaleylacetic acid | intracellular | 3.1.1.45 | MAP1803 or MAP2870 | -
2,4-dichlorophenoxyacetate alpha-ketoglutarate dioxygenase | CO(2) + H2O + succinate(2-) + 2,4-dichlorophenol + glyoxylate <=> 2-oxoglutarate + dioxygen + (2,4-dichlorophenoxy)acetate | intracellular | 1.14.11.- | MAP0238c | -
R05493 | dioxygen + 2 (4-chlorophenoxy)acetate <=> 2 4-chlorophenol + 2 glyoxylate | intracellular | 1.14.11.- | MAP0238c | -

Genes: MAP1803, MAP2870, MAP0345c, MAP2057, MAP1728c, MAP0238c